One subsystem of EMBL GEMs Corynebacterium mastitidis DSM 44356, a genome-scale metabolic model of Corynebacterium mastitidis DSM 44356: 3 reactions and 3 genes.
The model file names no subsystems; reactions are grouped by the subsystem or pathway that their identifiers have in BiGG, VMH, KEGG or MetaCyc, so a group may be only a fragment of its pathway.

- CoA + H2O => 2 H+ + Pantetheine 4'-phosphate + Adenosine 3',5'-bisphosphate in the cytosol. Acyl Carrier Protein Synthase (EC 3.6.1.-), encoded by B140_RS0105220.
- 2-C-methyl-D-erythritol 2,4-cyclodiphosphate + H+ + Ferredoxin (reduced form 4:2) => 1-hydroxy-2-methyl-2-(E)-butenyl 4-diphosphate + H2O + Ferredoxin (oxidized form 4:2) in the cytosol. 2C-methyl-D-erythritol 2,4 cyclodiphosphate dehydratase, encoded by WP_026165823.1.
- D-4'-Phosphopantothenate + CTP + L-Cysteine => N-((R)-4-Phosphopantothenoyl)-L-cysteine + CDP + H+ + Phosphate in the cytosol. Phosphopantothenate-cysteine ligase (EC 6.3.2.5), encoded by coaBC.

Subsystem: Vitamins and Cofactor Biosynthesis